Cell wall in Lactiplantibacillus plantarum WCFS1
Subsystem of MD3_refined (SystemsBioinformatics/pub-data), a genome-scale metabolic model of Lactiplantibacillus plantarum WCFS1. It holds 8 reactions and 10 genes.

reaction | equation | compartment | EC | gene rule | PMID
TECA2S45: Glycerol teichoic acid  n45   unlinked  D ala substituted | 45 D-Alanine + 45 ATP + 45 CDPglycerol + 45 H2O + UDP-N-acetyl-D-glucosamine + UDP-N-acetyl-D-mannosamine => 45 AMP + 45 CMP + Glycerol teichoic acid n45 unlinked D ala substituted + 91 H+ + 45 Diphosphate + UDP + UMP | cytosol | - | lp_0344 and lp_2019 and lp_2017 and lp_0343 and lp_1977 and lp_0564 | -
TEICH45: Teichuronic acid  n45   unlinked  GalNAc GlcA repeated | 45 UDP N acetyl D galactosamine + 45 UDP-D-glucuronate <=> 45 H+ + Teichuronic acid GlcA GalNac 45 repeating unit + 45 UDP + 45 UMP | cytosol | - | lp_1206 | -
TECA3S45: Glycerol teichoic acid  n45   unlinked  glucose substituted | 45 CDPglycerol + H2O + UDP-N-acetyl-D-glucosamine + UDP-N-acetyl-D-mannosamine + 45 UDPglucose => 45 CMP + Glycerol teichoic acid n45 unlinked glucose substituted + 91 H+ + 46 UDP + UMP | cytosol | - | lp_0344 and lp_0343 and lp_1977 and lp_0564 | -
UGMDDS: UDP-N-acetylmuramoyl-L-alanyl-D-glutamyl-meso-2,6-diaminopimeloyl-D-alanyl-D-alanine synthetase | D-Alanyl-D-alanine + ATP + UDP-N-acetylmuramoyl-L-alanyl-D-gamma-glutamyl-meso-2,6-diaminopimelate => ADP + H+ + Phosphate + UDP-N-acetylmuramoyl-L-alanyl-D-glutamyl-meso-2,6-diaminopimeloyl-D-alanyl-D-alanine | cytosol | 6.3.2.10 | lp_0518 | -
PAPPT3: Phospho-N-acetylmuramoyl-pentapeptide-transferase (meso-2,6-diaminopimelate) | Undecaprenyl phosphate + UDP-N-acetylmuramoyl-L-alanyl-D-glutamyl-meso-2,6-diaminopimeloyl-D-alanyl-D-alanine => Undecaprenyl-diphospho-N-acetylmuramoyl-L-alanyl-D-glutamyl-meso-2,6-diaminopimeloyl-D-alanyl-D-alanine + UMP | cytosol | 2.7.8.13 | lp_2199 | -
UAGPT3: UDP-N-acetylglucosamine-N-acetylmuramyl-(pentapeptide)pyrophosphoryl-undecaprenol N-acetylglucosamine transferase | UDP-N-acetyl-D-glucosamine + Undecaprenyl-diphospho-N-acetylmuramoyl-L-alanyl-D-glutamyl-meso-2,6-diaminopimeloyl-D-alanyl-D-alanine => H+ + Undecaprenyl-diphospho-N-acetylmuramoyl-(N-acetylglucosamine)-L-ala-D-glu-meso-2,6-diaminopimeloyl-D-ala-D-ala + UDP | cytosol | 2.4.1.227 | lp_2196 | -
LIPO3S24_BS: Lipoteichoic acid synthesis  n24   unliked  D alanine substituted | 2400 D-Alanine + 2400 ATP + 2400 CDPglycerol + Diglucosyl 1 2 diacylglycerol + 2400 H2O => 2400 AMP + 2400 CMP + 4800 H+ + Lipoteichoic acid n24 linked D alanine substituted + 2400 Diphosphate | cytosol | - | lp_2019 and lp_2017 | -
TECA1S45: Glycerol teichoic acid  n45   unlinked  unsubstituted | 45 CDPglycerol + UDP-N-acetyl-D-glucosamine + UDP-N-acetyl-D-mannosamine => 45 CMP + Glycerol teichoic acid n45 unlinked unsubstituted + 46 H+ + UDP + UMP | cytosol | - | lp_0344 and lp_0343 and lp_1977 and lp_0564 | -

Genes: lp_0344, lp_2019, lp_2017, lp_0343, lp_1977, lp_0564, lp_2196, lp_1206, lp_0518, lp_2199